Transport in Saccharomyces cerevisiae S288C
Subsystem of Results_151012_glucose_0.25_iMM904_NADcorrected_1127_FTHFLm_g_m_n_c (tlawrence3/Tasmanian-Devil), a genome-scale metabolic model of Saccharomyces cerevisiae S288C. It holds 16 reactions and 14 genes.
The model file names no subsystems; reactions are grouped by the subsystem or pathway that their identifiers have in BiGG, VMH, KEGG or MetaCyc, so a group may be only a fragment of its pathway.

reaction | equation | compartment | EC | gene rule | PMID
L aspartate reversible transport via proton symport | L_Aspartate [extracellular space] ⇌ L_Aspartate [cytosol] | several | - | AGP3 or GAP1 or DIP5 | -
R R  butanediol transport | R R 2 3 Butanediol [cytosol] ⇌ R R 2 3 Butanediol [extracellular space] | several | - | - | -
Cytosine transport in via proton symport | Cytosine [extracellular space] → Cytosine [cytosol] | several | - | FCY2 or FCY21 or FCY22 or TPN1 | -
Fumarate reversible transport via symport | Fumarate [extracellular space] ⇌ Fumarate [cytosol] | several | - | - | -
L histidine reversible transport via proton symport | L_Histidine [extracellular space] ⇌ L_Histidine [cytosol] | several | - | HIP1 or GAP1 or AGP1 or TAT1 | -
Indoleacetaldehyde transport  extracellular | Indole 3 acetaldehyde [cytosol] ⇌ Indole 3 acetaldehyde [extracellular space] | several | - | - | -
L isoleucine reversible transport via proton symport | L_Isoleucine [extracellular space] ⇌ L_Isoleucine [cytosol] | several | - | TAT1 or GAP1 or AGP1 or BAP2 or BAP3 | -
Inosine transport in via proton symport | Inosine [extracellular space] → Inosine [cytosol] | several | - | - | -
L leucine reversible transport via proton symport | L_Leucine [extracellular space] ⇌ L_Leucine [cytosol] | several | - | TAT1 or GAP1 or AGP1 or BAP2 or BAP3 or GNP1 | -
L malate reversible transport via proton symport | L_Malate [extracellular space] ⇌ L_Malate [cytosol] | several | - | - | -
L phenylalanine reversible transport via proton symport | L_Phenylalanine [extracellular space] ⇌ L_Phenylalanine [cytosol] | several | - | GAP1 or AGP1 or TAT2 or BAP2 or BAP3 | -
Riboflavin transport in via proton symport | Riboflavin [extracellular space] → Riboflavin [cytosol] | several | - | - | -
Thymidine transport in via proton symport | Thymidine [extracellular space] → Thymidine [cytosol] | several | - | - | -
L tryptophan reversible transport via proton symport | L_Tryptophan [extracellular space] ⇌ L_Tryptophan [cytosol] | several | - | TAT1 or GAP1 or TAT2 or BAP2 or BAP3 | -
L tyrosine reversible transport via proton symport | L_Tyrosine [extracellular space] ⇌ L_Tyrosine [cytosol] | several | - | TAT1 or GAP1 or AGP1 or BAP2 or TAT2 or BAP3 or AGP1 | -
L valine reversible transport via proton symport | L_Valine [extracellular space] ⇌ L_Valine [cytosol] | several | - | GAP1 or AGP1 or BAP3 or TAT1 or BAP2 | -